One subsystem of KBase model GCF_001189495.1, a genome-scale metabolic model of Eubacterium sulci ATCC 35585: 3 reactions and 3 genes.
The model file names no subsystems; reactions are grouped by the subsystem or pathway that their identifiers have in BiGG, VMH, KEGG or MetaCyc, so a group may be only a fragment of its pathway.

reaction | equation | compartment | EC | gene rule | PMID
ATP:D-fructose-6-phosphate 1-phosphotransferase | ATP + D-fructose-6-phosphate <-> ADP + H+ + D-fructose-1,6-bisphosphate | cytosol | 2.7.1.11 | ADJ67_RS02825 | -
D-Fructose-1,6-bisphosphate 1-phosphohydrolase | H2O + D-fructose-1,6-bisphosphate -> Phosphate + D-fructose-6-phosphate | cytosol | 3.1.3.11 | ADJ67_RS07320 | -
D-fructose-1,6-bisphosphate D-glyceraldehyde-3-phosphate-lyase (glycerone-phosphate-forming) | D-fructose-1,6-bisphosphate <-> Glycerone-phosphate + Glyceraldehyde3-phosphate | cytosol | 4.1.2.13 | ADJ67_RS01105 | -

Genes: ADJ67_RS02825, ADJ67_RS07320, ADJ67_RS01105

Subsystem: Methane metabolism